One subsystem of AGORA2 Escherichia coli DEC13A, a genome-scale metabolic model of Escherichia coli DEC13A, version 2.01: 21 reactions and 37 genes.

1. aspartate kinase, irreversible
   L-aspartate + ATP → 4-Phospho-L-aspartate + ADP  (cytosol)
   Genes: 868196.3.229.peg or 868196.3.4287.peg or 868196.3.4377.peg

2. aspartate-semialdehyde dehydrogenase, EC 1.2.1.11
   L-Aspartate 4-semialdehyde + NADP+ + phosphate ⇌ 4-Phospho-L-aspartate + H+ + NADPH  (cytosol)
   Genes: 868196.3.2528_2.peg or 868196.3.3701_2.peg

3. choline dehydrogenase, EC 1.1.1.-, 1.1.1.1
   Choline + NAD+ → betaine aldehyde + H+ + NADH  (cytosol)
   Genes: (BE02_RS19180 or WP_001159109.1) or (BE02_RS19095 or WP_001345756.1 or BE02_RS02015 or BE02_RS03450 or BE02_RS14905 or WP_000737353.1 or BE02_RS21095)

4. betaine-aldehyde dehydrogenase, EC 1.2.1.8
   betaine aldehyde + H2O + NAD+ → glycine betaine + 2 H+ + NADH  (cytosol)
   Genes: BE02_RS19175

5. betaine-aldehyde dehydrogenase, EC 1.2.1.8
   betaine aldehyde + H2O + NADP+ → glycine betaine + 2 H+ + NADPH  (cytosol)
   Genes: BE02_RS19175

6. homoserine dehydrogenase (NADH), EC 1.1.1.3
   L-homoserine + NAD+ ⇌ L-Aspartate 4-semialdehyde + H+ + NADH  (cytosol)
   Genes: 868196.3.229_1.peg or 868196.3.4287_1.peg

7. homoserine dehydrogenase (NADPH), EC 1.1.1.3
   L-homoserine + NADP+ ⇌ L-Aspartate 4-semialdehyde + H+ + NADPH  (cytosol)
   Genes: 868196.3.229.peg or 868196.3.4287.peg

8. homoserine kinase, EC 2.7.1.39
   ATP + L-homoserine → ADP + H+ + O-phosphonato-L-homoserine(2-)  (cytosol)
   Genes: 868196.3.230_6.peg

9. Threonine Synthase, EC 4.2.3.1
   H2O + O-phosphonato-L-homoserine(2-) → phosphate + L-threonine  (cytosol)
   Genes: 868196.3.231.peg

10. Threonine aldolase
   L-threonine → Acetaldehyde + Glycine  (cytosol)
   Genes: 868196.3.1057.peg

11. glycine-cleavage complex, EC 1.4.4.2
   Glycine + H+ + Lipoylprotein → S-Aminomethyldihydrolipoylprotein + CO2  (cytosol)
   Genes: BE02_RS07015

12. glycine cleavage complex, EC 2.1.2.10
   S-Aminomethyldihydrolipoylprotein + 5,6,7,8-Tetrahydrofolate → Dihydrolipolprotein + 5,10-Methylenetetrahydrofolate + Ammonium  (cytosol)
   Genes: (BE02_RS07010 and BE02_RS07005) or (BE02_RS09030 or WP_001028614.1)

13. glycine-cleavage complex, EC 1.8.1.4
   Dihydrolipolprotein + NAD+ → H+ + Lipoylprotein + NADH  (cytosol)
   Genes: BE02_RS19990 or (BE02_RS07010 and BE02_RS07015) or unknown genes and BE02_RS07010)

14. Glycine Hydroxymethyltransferase, Reversible, EC 2.1.2.1
   L-serine + 5,6,7,8-Tetrahydrofolate ⇌ Glycine + H2O + 5,10-Methylenetetrahydrofolate  (cytosol)
   Genes: 868196.3.2738.peg

15. glycine C-acetyltransferase, EC 2.3.1.29
   Acetyl-CoA + Glycine ⇌ L-2-amino-3-oxobutanoic acid + CoA  (cytosol)
   Genes: 868196.3.3247_5.peg or 868196.3.3917_4.peg

16. L-threonine dehydrogenase, EC 1.1.1.103
   NAD+ + L-threonine → L-2-amino-3-oxobutanoic acid + H+ + NADH  (cytosol)
   Genes: 868196.3.3916.peg

17. L-Threonine Deaminase, EC 4.3.1.19
   L-threonine → 2-Oxobutanoate + Ammonium  (cytosol)
   Genes: 868196.3.3392_2.peg or 868196.3.4071_3.peg

18. O-carbamoyl-L-serine ammonia-lyase (decarboxylating; pyruvate-forming)
   H2O + H+ + O-Carbamoyl-L-serine ⇌ CO2 + 2 Ammonium + Pyruvate  (cytosol)
   Genes: WP_000626410.1

19. Phosphoserine Transaminase, EC 2.6.1.52
   3-phosphonatooxypyruvate(3-) + L-glutamate → 2-Oxoglutarate + O-Phospho-L-serine  (cytosol)
   Genes: 868196.3.1096_2.peg

20. Phosphoserine Phosphatase (L-Serine), EC 3.1.3.3
   H2O + O-Phospho-L-serine → phosphate + L-serine  (cytosol)
   Genes: 868196.3.212_4.peg

21. d_Serine deaminase, EC 4.3.1.18
   D-serine → Ammonium + Pyruvate  (cytosol)
   Genes: BE02_RS09640 or WP_000426427.1

Subsystem: Glycine, serine, alanine, and threonine metabolism